Lipopolysaccharide biosynthesis in an organism or community that the file does not name
Subsystem of 645463.57.PATRIC.KEGGprot.bhi (csbl/cdifficile_diet_interactions), a genome-scale metabolic model of an organism or community that the file does not name. It holds 4 reactions and 4 genes.
The model file names no subsystems; reactions are grouped by the subsystem or pathway that their identifiers have in BiGG, VMH, KEGG or MetaCyc, so a group may be only a fragment of its pathway.
The model names genes by KEGG entries, such as bacc:BRDCF_p905. These are probably homologs, not this organism's own genes.

1. Udp-2,3-Bis(3-Hydroxytetradecanoyl)Glucosamine:2,3-Bis-(3-Hydroxytetradecanoyl)-Alpha-D-Glucosaminyl-1-Phosphate 2,3-Bis(3-Hydroxytetradecanoyl)-Glucosaminyltransferase (rxn03159_c), EC 2.4.1.182
   UDP-2,3-bis(3-hydroxytetradecanoyl)glucosamine + Lipid X <=> Lipid A disaccharide + UDP  (cytosol)
   Genes: bacc:BRDCF_p905

2. 3-Deoxy-Manno-Octulosonate-8-Phosphatase (rxn32076_c), EC 3.1.3.45
   3-Deoxy-D-manno-octulosonate8-phosphate + H2O => Phosphate + KDO  (cytosol)
   Genes: era:ERE_05920

3. CTP:3-deoxy-D-manno-octulosonate cytidylyltransferase (rxn02405_c), EC 2.7.7.38
   KDO + CTP => CMP-KDO + PPi + H+  (cytosol)
   Genes: cmed:FE773_05215

4. Endotoxin Synthesis (myristoyl transferase) (rxn06848_c), EC 2.3.1.-
   kdo2-lipid a + ACP <=> Lauroyl-KDO2-lipid IV(A) + Myristoyl-ACP  (cytosol)
   Genes: btrh:F543_17070

Genes: cmed:FE773_05215, bacc:BRDCF_p905, era:ERE_05920, btrh:F543_17070